Cardiolipin Biosynthesis CL(20:4(5Z,8Z,11Z,14Z)/20:2(11Z,14Z)/18:0/22:5(7Z,10Z,13Z,16Z,19Z)) (SMP0247032)

Organism: Homo sapiens
Category: Metabolite Pathway / Metabolic

Description:
Cardiolipin (CL) is an important component of the inner mitochondrial membrane where it constitutes about 20% of the total lipid composition. It is essential for the optimal function of numerous enzymes that are involved in mitochondrial energy metabolism (Wikipedia). Cardiolipin biosynthesis occurs mainly in the mitochondria, but there also exists an alternative synthesis route for CDP-diacylglycerol that takes place in the endoplasmic reticulum. This second route may supplement this pathway. All membrane-localized enzymes are coloured dark green in the image. First, dihydroxyacetone phosphate (or glycerone phosphate) from glycolysis is used by the cytosolic enzyme glycerol-3-phosphate dehydrogenase [NAD(+)] to synthesize sn-glycerol 3-phosphate. Second, the mitochondrial outer membrane enzyme glycerol-3-phosphate acyltransferase esterifies an acyl-group to the sn-1 position of sn-glycerol 3-phosphate to form 1-acyl-sn-glycerol 3-phosphate (lysophosphatidic acid or LPA). Third, the enzyme 1-acyl-sn-glycerol-3-phosphate acyltransferase converts LPA into phosphatidic acid (PA or 1,2-diacyl-sn-glycerol 3-phosphate) by esterifying an acyl-group to the sn-2 position of the glycerol backbone. PA is then transferred to the inner mitochondrial membrane to continue cardiolipin synthesis. Fourth, magnesium-dependent phosphatidate cytidylyltransferase catalyzes the conversion of PA into CDP-diacylglycerol. Fifth, CDP-diacylglycerol--glycerol-3-phosphate 3-phosphatidyltransferase synthesizes phosphatidylglycerophosphate (PGP). Sixth, phosphatidylglycerophosphatase and protein-tyrosine phosphatase dephosphorylates PGP to form phosphatidylglycerol (PG). Last, cardiolipin synthase catalyzes the synthesis of cardiolipin by transferring a phosphatidyl group from a second CDP-diacylglycerol to PG. It requires a divalent metal cation cofactor.

Proteins:
Glycerol-3-phosphate dehydrogenase [NAD(+)], cytoplasmic (GPD1, P21695); 1-Acyl-sn-glycerol-3-phosphate acyltransferase epsilon (AGPAT5, Q9NUQ2); Phosphatidate cytidylyltransferase 2 (CDS2, O95674); CDP-diacylglycerol--glycerol-3-phosphate 3-phosphatidyltransferase, mitochondrial (PGS1, Q32NB8); Phosphatidylglycerophosphatase and protein-tyrosine phosphatase 1 (PTPMT1, Q8WUK0); Cardiolipin synthase (CRLS1, Q9UJA2); Glycerol-3-phosphate acyltransferase

Genes in the diagram:
GPAM

Metabolites:
Arachidonyl-CoA; CDP-DG(18:0/22:5(7Z,10Z,13Z,16Z,19Z)); CDP-DG(20:4(5Z,8Z,11Z,14Z)/20:2(11Z,14Z)); Coenzyme A; Cytidine monophosphate; Cytidine triphosphate; Dihydroxyacetone phosphate; Eicosadienoyl-CoA; Glycerol 3-phosphate; Hydrogen Ion; LysoPA(20:4(5Z,8Z,11Z,14Z)/0:0); NAD; NADH; PA(20:4(5Z,8Z,11Z,14Z)/20:2(11Z,14Z)); PG(16:0/16:0); PGP(20:4(5Z,8Z,11Z,14Z)/20:2(11Z,14Z)); Phosphate; Pyrophosphate; Water

Reactions among these elements:
1. Dihydroxyacetone phosphate + NADH => Glycerol 3-phosphate + NAD; catalyst: Glycerol-3-phosphate dehydrogenase [NAD(+)], cytoplasmic (GPD1)
2. Arachidonyl-CoA + Glycerol 3-phosphate => Coenzyme A + LysoPA(20:4(5Z,8Z,11Z,14Z)/0:0); catalyst: Glycerol-3-phosphate acyltransferase (GPAM)
3. LysoPA(20:4(5Z,8Z,11Z,14Z)/0:0) + Eicosadienoyl-CoA => PA(20:4(5Z,8Z,11Z,14Z)/20:2(11Z,14Z)) + Coenzyme A; catalyst: 1-Acyl-sn-glycerol-3-phosphate acyltransferase epsilon (AGPAT5)
4. Cytidine triphosphate + PA(20:4(5Z,8Z,11Z,14Z)/20:2(11Z,14Z)) => Pyrophosphate + CDP-DG(20:4(5Z,8Z,11Z,14Z)/20:2(11Z,14Z)); catalyst: Phosphatidate cytidylyltransferase 2 (CDS2)
5. CDP-DG(20:4(5Z,8Z,11Z,14Z)/20:2(11Z,14Z)) + Glycerol 3-phosphate => PGP(20:4(5Z,8Z,11Z,14Z)/20:2(11Z,14Z)) + Cytidine monophosphate; catalyst: CDP-diacylglycerol--glycerol-3-phosphate 3-phosphatidyltransferase, mitochondrial (PGS1)

References:
PMID 16678169, PMID 21173190, PMID 22409430, PMID 16460752, PMID 24549054, PMID 7772607, PMID 14702039, PMID 17974005